Polyprenyl Metabolism in an organism or community that the file does not name
Subsystem of SRR9220488.asm1 (Gibbons-Lab/2021_microbiome_course_data), a genome-scale metabolic model of an organism or community that the file does not name. It holds 6 reactions and 5 genes.
The model file names no subsystems; reactions are grouped by the subsystem or pathway that their identifiers have in BiGG, VMH, KEGG or MetaCyc, so a group may be only a fragment of its pathway.

1. HMEDS
   2-C-methyl-D-erythritol 2,4-cyclodiphosphate + 2 Reduced ferredoxin => 2 Oxidized ferredoxin + H2O + Hmbpp c  (cytosol)
   Genes: k141_406_239

2. HMEDR
   2 H+ + Hmbpp c + NADH => H2O + Isopentenyl diphosphate + NAD+  (cytosol)
   Genes: k141_120_108

3. Decaprenyl synthase (DPPS), EC 2.5.1.91
   Farnesyl diphosphate + 7 Isopentenyl diphosphate => All trans Decaprenyl diphosphate + 7 Diphosphate  (cytosol)
   Genes: k141_378_77 or k141_507_33

4. Undecaprenyl-diphosphate synthase (UDPDPS)
   All trans Decaprenyl diphosphate + Isopentenyl diphosphate + H+ => Diphosphate + Undecaprenyl diphosphate  (cytosol)
   Genes: k141_320_12 or k141_507_33

5. IPDPUDCT
   Geranylgeranyl diphosphate + 7 Isopentenyl diphosphate + H+ => 7 Diphosphate + Undecaprenyl diphosphate  (cytosol)
   Genes: k141_320_12

6. 2C-methyl-D-erythritol 2,4 cyclodiphosphate dehydratase (MECDPDH)
   2-C-methyl-D-erythritol 2,4-cyclodiphosphate + H+ => 1-hydroxy-2-methyl-2-(E)-butenyl 4-diphosphate + H2O  (cytosol)
   Genes: k141_406_239

Genes: k141_378_77, k141_507_33, k141_120_108, k141_406_239, k141_320_12